stachyose degradation in an organism or community that the file does not name
Subsystem of output_orthofinder_from_IAI1 (PaulineGHG/aucomana), a genome-scale metabolic model of an organism or community that the file does not name. It holds 5 reactions and 6 genes.

- α-D-glucopyranose 1-phosphate + H+ + UTP <=> UDP-α-D-glucose + diphosphate in the cytosol. glucose-1-phosphate uridylyltransferase, encoded by c1700.
- UDP-α-D-glucose <=> UDP-α-D-galactose in the cytosol. putative UDP-glucose 4-epimerase, encoded by (c2560) or (c0835).
- H+ + UTP + α-D-galactose 1-phosphate <=> UDP-α-D-galactose + diphosphate in the cytosol. galactose-1-phosphate uridylyltransferase, encoded by c0834.
- stachyose + H2O => raffinose + α-D-galactopyranose in the cytosol. alpha-galactosidase, NAD(P)-binding, encoded by c5124.
- α-D-galactopyranose + ATP <=> H+ + α-D-galactose 1-phosphate + ADP in the cytosol. galactokinase, encoded by c0833.

Genes: c0833, c1700, c5124, c2560, c0835, c0834